One subsystem of Path2Models BMID000000142213, a genome-scale metabolic model of Natrinema pellirubrum (strain DSM 15624 / JCM 10476 / NCIMB 786): 6 reactions and 10 genes.
The model assigns no subsystems; reactions are grouped by the KEGG pathway of their KEGG reaction, so a group may be only a fragment of its pathway. Arrows are two-way because the pipeline did not curate directions.

1. R03898, EC 4.2.1.35
   H2O + citraconate(2-) ⇌ D-erythro-3-methylmalate(2-)  (intracellular)
   Genes: leuD or leuC
   KEGG R03898

2. (2R,3S)-3-methylmalate:NAD+ oxidoreductase, EC 1.1.1.85, 1.1.1.n5
   NADH(2-) + CO(2) + 2-oxobutanoate ⇌ D-erythro-3-methylmalate(2-) + NAD(+)  (intracellular)
   Genes: leuB
   KEGG R00994

3. (R)-2-Methylmalate hydro-lyase, EC 4.2.1.35
   H2O + citraconate(2-) ⇌ D-citramalate(2-)  (intracellular)
   Genes: leuD or leuC
   KEGG R03896

4. pyruvate:pyruvate acetaldehydetransferase (decarboxylating), EC 2.2.1.6, 4.1.3.18
   H(+) + 2 pyruvate ⇌ CO(2) + 2-acetyllactate  (intracellular)
   Genes: ilvN or ilvB or NATPE_RS08450 or NATPE_RS15045
   KEGG R00006, R00226

5. L-threo-3-Methylaspartate ammonia-lyase, EC 4.3.1.2
   mesaconate + NH4(+) ⇌ threo-3-methyl-L-aspartate(1-)  (intracellular)
   Genes: NATPE_RS12215
   KEGG R03696

6. Itaconate:CoA ligase (ADP-forming), EC 6.2.1.5
   CoA + itaconate(2-) + ATP ⇌ itaconyl-CoA(5-) + ADP + phosphate  (intracellular)
   Genes: sucC or sucD
   KEGG R02404

Genes: leuD, leuC, leuB, ilvN, ilvB, NATPE_RS08450, NATPE_RS15045, NATPE_RS12215, sucC, sucD

Subsystem: C5-Branched dibasic acid metabolism